Model Exported from COBRA Toolbox (emilpaulitz/PCM): MetaCyc:glycolysis IV
Organism: an organism or community that the file does not name
7 reactions and 20 genes.

1. 2-phospho-D-glycerate hydro-lyase (phosphoenolpyruvate-forming) (R00658), EC 4.2.1.11
   2-Phosphoglycerate <-> H2O, water + Phosphoenolpyruvate  (chloroplast)
   Genes: lcl_NC_033798.1_prot_XP_020265465.1_3820

2. Pyr kinase (PyrK_h), EC 2.7.1.40
   Adenosine 5-diphosphate + Phosphoenolpyruvate + H+, proton -> Adenosine 5-triphosphate + Pyruvate  (chloroplast)
   Genes: (At1g32440 and lcl_NC_033796.1_prot_XP_020256147.1_847) or (lcl_NC_033796.1_prot_XP_020256147.1_847 and At5g52920)

3. ATP:D-fructose-6-phosphate 1-phosphotransferase (R00756), EC 2.7.1.11
   Adenosine 5-triphosphate + H+, proton + D-Fructose 6-phosphate -> Adenosine 5-diphosphate + Fructose 1,6-bisphosphate  (chloroplast)
   Genes: lcl_NC_033801.1_prot_XP_020242544.1_456

4. ATP:3-phospho-D-glycerate 1-phosphotransferase (R01512), EC 2.7.2.3
   Adenosine 5-triphosphate + 3-Phosphoglycerate <-> Adenosine 5-diphosphate + 3-Phospho-D-glyceroyl phosphate  (chloroplast)
   Genes: LOC109833408 or lcl_NC_033796.1_prot_XP_020256647.1_1484 or lcl_NC_033796.1_prot_XP_020256648.1_1485 or lcl_NC_033800.1_prot_XP_020274886.1_4562

5. D-glyceraldehyde-3-phosphate:NAD+ oxidoreductase (phosphorylating) (R01061), EC 1.2.1.12, 1.2.1.59
   Nicotinamide adenine dinucleotide + Orthophosphate + Glyceraldehyde 3-phosphate <-> Nicotinamide adenine dinucleotide - reduced + H+, proton + 3-Phospho-D-glyceroyl phosphate  (chloroplast)
   Genes: LOC109821548 or lcl_NC_033799.1_prot_XP_020269837.1_207 or lcl_NC_033801.1_prot_XP_020243318.1_2765

6. D-fructose-1,6-bisphosphate D-glyceraldehyde-3-phosphate-lyase (glycerone-phosphate-forming) (R01068), EC 4.1.2.13
   Fructose 1,6-bisphosphate <-> 4 H+, proton + Dihydroxyacetone phosphate + Glyceraldehyde 3-phosphate  (chloroplast)
   Genes: LOC109823730 or LOC109829034 or LOC109830359 or lcl_NC_033794.1_prot_XP_020251673.1_3302 or lcl_NC_033795.1_prot_XP_020253196.1_1027 or lcl_NC_033799.1_prot_XP_020269693.1_987 or lcl_NC_033802.1_prot_XP_020245675.1_1168

7. D-glyceraldehyde-3-phosphate aldose-ketose-isomerase (R01015), EC 5.3.1.1
   Glyceraldehyde 3-phosphate <-> Dihydroxyacetone phosphate  (chloroplast)
   Genes: LOC109851488